One subsystem of blankName (saracardoso/Metabolic_Models), a genome-scale metabolic model of Homo sapiens: 4034 reactions and 586 genes (part 5 of 21).

reaction | equation | compartment | EC | gene rule | PMID
MAR05603 | alanine [extracellular] + glutamine [cytosol] + Na+ [extracellular] -> alanine [cytosol] + glutamine [extracellular] + Na+ [cytosol] | several | - | SLC7A6 or SLC1A5 | 14770309, 14770310 Closed in the default model.
MAR05477 | alanine [cytosol] + phenylalanine [extracellular] -> alanine [extracellular] + phenylalanine [cytosol] | several | - | SLC7A5 | 14770309, 14770310 Closed in the default model.
MAR05604 | alanine [extracellular] + Na+ [extracellular] + serine [cytosol] -> alanine [cytosol] + Na+ [cytosol] + serine [extracellular] | several | - | SLC7A6 or SLC1A5 or SLC1A4 | 14770309, 14770310 Closed in the default model.
MAR05478 | alanine [cytosol] + tyrosine [extracellular] -> alanine [extracellular] + tyrosine [cytosol] | several | - | SLC7A5 | 14770309, 14770310 Closed in the default model.
MAR05605 | alanine [extracellular] + methionine [cytosol] + Na+ [extracellular] -> alanine [cytosol] + methionine [extracellular] + Na+ [cytosol] | several | - | SLC7A6 or SLC7A5 | 14770309, 14770310 Closed in the default model.
MAR05479 | alanine [cytosol] + cysteine [extracellular] -> alanine [extracellular] + cysteine [cytosol] | several | - | SLC7A5 | 14770309, 14770310 Closed in the default model.
MAR05606 | alanine [extracellular] + Na+ [extracellular] + tryptophan [cytosol] -> alanine [cytosol] + Na+ [cytosol] + tryptophan [extracellular] | several | - | SLC7A6 or SLC7A5 | 14770309, 14770310 Closed in the default model.
MAR05480 | alanine [cytosol] + leucine [extracellular] -> alanine [extracellular] + leucine [cytosol] | several | - | SLC7A5 | 14770309, 14770310 Closed in the default model.
MAR05607 | alanine [extracellular] + Na+ [extracellular] + phenylalanine [cytosol] -> alanine [cytosol] + Na+ [cytosol] + phenylalanine [extracellular] | several | - | SLC7A6 or SLC7A5 | 14770309, 14770310 Closed in the default model.
MAR05481 | alanine [cytosol] + proline [extracellular] -> alanine [extracellular] + proline [cytosol] | several | - | SLC7A5 | 14770309, 14770310 Closed in the default model.
MAR05608 | alanine [extracellular] + Na+ [extracellular] + tyrosine [cytosol] -> alanine [cytosol] + Na+ [cytosol] + tyrosine [extracellular] | several | - | SLC7A6 or SLC7A5 | 14770309, 14770310 Closed in the default model.
MAR05482 | alanine [cytosol] + asparagine [extracellular] -> alanine [extracellular] + asparagine [cytosol] | several | - | SLC7A5 | 14770309, 14770310 Closed in the default model.
MAR05609 | alanine [extracellular] + cysteine [cytosol] + Na+ [extracellular] -> alanine [cytosol] + cysteine [extracellular] + Na+ [cytosol] | several | - | SLC7A6 or SLC1A5 or SLC1A4 | 14770309, 14770310 Closed in the default model.
MAR05483 | alanine [cytosol] + valine [extracellular] -> alanine [extracellular] + valine [cytosol] | several | - | SLC7A5 | 14770309, 14770310 Closed in the default model.
MAR05610 | alanine [extracellular] + leucine [cytosol] + Na+ [extracellular] -> alanine [cytosol] + leucine [extracellular] + Na+ [cytosol] | several | - | SLC7A6 or SLC7A5 | 14770309, 14770310 Closed in the default model.
MAR05484 | alanine [cytosol] + threonine [extracellular] -> alanine [extracellular] + threonine [cytosol] | several | - | SLC7A5 | 14770309, 14770310 Closed in the default model.
MAR05611 | alanine [extracellular] + Na+ [extracellular] + proline [cytosol] -> alanine [cytosol] + Na+ [cytosol] + proline [extracellular] | several | - | SLC7A6 or SLC7A5 | 14770309, 14770310 Closed in the default model.
MAR05485 | alanine [cytosol] + homoserine [extracellular] -> alanine [extracellular] + homoserine [cytosol] | several | - | SLC7A5 | 14770309, 14770310 Closed in the default model.
MAR05612 | alanine [extracellular] + asparagine [cytosol] + Na+ [extracellular] -> alanine [cytosol] + asparagine [extracellular] + Na+ [cytosol] | several | - | SLC7A6 or SLC1A5 | 14770309, 14770310 Closed in the default model.
MAR05486 | alanine [cytosol] + isoleucine [extracellular] -> alanine [extracellular] + isoleucine [cytosol] | several | - | SLC7A5 | 14770309, 14770310 Closed in the default model.
MAR05613 | alanine [extracellular] + Na+ [extracellular] + valine [cytosol] -> alanine [cytosol] + Na+ [cytosol] + valine [extracellular] | several | - | SLC7A6 or SLC7A5 | 14770309, 14770310 Closed in the default model.
MAR05587 | alanine [cytosol] + glycine [extracellular] + Na+ [extracellular] -> alanine [extracellular] + glycine [cytosol] + Na+ [cytosol] | several | - | SLC7A6 or SLC7A5 | 14770309, 14770310 Closed in the default model.
MAR05614 | alanine [extracellular] + Na+ [extracellular] + threonine [cytosol] -> alanine [cytosol] + Na+ [cytosol] + threonine [extracellular] | several | - | SLC7A6 or SLC1A5 or SLC1A4 | 14770309, 14770310 Closed in the default model.
MAR05618 | alanine [cytosol] + glutamine [extracellular] + Na+ [extracellular] -> alanine [extracellular] + glutamine [cytosol] + Na+ [cytosol] | several | - | SLC7A6 or SLC1A5 | 14770309, 14770310 Closed in the default model.
MAR05615 | alanine [extracellular] + homoserine [cytosol] + Na+ [extracellular] -> alanine [cytosol] + homoserine [extracellular] + Na+ [cytosol] | several | - | SLC7A6 or SLC7A5 | 14770309, 14770310 Closed in the default model.
MAR05633 | alanine [cytosol] + Na+ [extracellular] + serine [extracellular] -> alanine [extracellular] + Na+ [cytosol] + serine [cytosol] | several | - | SLC7A6 or SLC1A5 or SLC1A4 | 14770309, 14770310 Closed in the default model.
MAR05616 | alanine [extracellular] + isoleucine [cytosol] + Na+ [extracellular] -> alanine [cytosol] + isoleucine [extracellular] + Na+ [cytosol] | several | - | SLC7A6 or SLC7A5 | 14770309, 14770310 Closed in the default model.
MAR05648 | alanine [cytosol] + methionine [extracellular] + Na+ [extracellular] -> alanine [extracellular] + methionine [cytosol] + Na+ [cytosol] | several | - | SLC7A6 or SLC7A5 | 14770309, 14770310 Closed in the default model.
MAR05832 | alanine [extracellular] + lysine [cytosol] + Na+ [extracellular] -> alanine [cytosol] + lysine [extracellular] + Na+ [cytosol] | several | - | SLC7A6 | 14770309, 14770310
MAR05663 | alanine [cytosol] + Na+ [extracellular] + tryptophan [extracellular] -> alanine [extracellular] + Na+ [cytosol] + tryptophan [cytosol] | several | - | SLC7A6 or SLC7A5 | 14770309, 14770310 Closed in the default model.
MAR05833 | alanine [extracellular] + arginine [cytosol] + Na+ [extracellular] -> alanine [cytosol] + arginine [extracellular] + Na+ [cytosol] | several | - | SLC7A6 | 14770309, 14770310
MAR05678 | alanine [cytosol] + Na+ [extracellular] + phenylalanine [extracellular] -> alanine [extracellular] + Na+ [cytosol] + phenylalanine [cytosol] | several | - | SLC7A6 | 14770309, 14770310
MAR05834 | alanine [extracellular] + Na+ [extracellular] + ornithine [cytosol] -> alanine [cytosol] + Na+ [cytosol] + ornithine [extracellular] | several | - | SLC7A6 | 14770309, 14770310
MAR05693 | alanine [cytosol] + Na+ [extracellular] + tyrosine [extracellular] -> alanine [extracellular] + Na+ [cytosol] + tyrosine [cytosol] | several | - | SLC7A6 | 14770309, 14770310
MAR05835 | alanine [extracellular] + histidine [cytosol] + Na+ [extracellular] -> alanine [cytosol] + histidine [extracellular] + Na+ [cytosol] | several | - | SLC7A6 | 14770309, 14770310
MAR05708 | alanine [cytosol] + cysteine [extracellular] + Na+ [extracellular] -> alanine [extracellular] + cysteine [cytosol] + Na+ [cytosol] | several | - | SLC7A6 or SLC1A5 or SLC1A4 | 14770309, 14770310 Closed in the default model.
MAR05836 | alanine [extracellular] + citrulline [cytosol] + Na+ [extracellular] -> alanine [cytosol] + citrulline [extracellular] + Na+ [cytosol] | several | - | SLC7A6 | 14770309, 14770310
MAR05723 | alanine [cytosol] + leucine [extracellular] + Na+ [extracellular] -> alanine [extracellular] + leucine [cytosol] + Na+ [cytosol] | several | - | SLC7A6 | 14770309, 14770310
MAR06372 | alanine [extracellular] + H+ [extracellular] -> alanine [cytosol] + H+ [cytosol] | several | - | SLC36A1 or SLC36A4 or SLC36A3 or SLC36A2 | 12748860 Closed in the default model.
MAR05738 | alanine [cytosol] + Na+ [extracellular] + proline [extracellular] -> alanine [extracellular] + Na+ [cytosol] + proline [cytosol] | several | - | SLC7A6 | 14770309, 14770310
MAR09605 | alanine [extracellular] + H+ [cytosol] + Na+ [extracellular] -> alanine [cytosol] + H+ [extracellular] + Na+ [cytosol] | several | - | SLC38A5 | - Closed in the default model.
MAR05753 | alanine [cytosol] + asparagine [extracellular] + Na+ [extracellular] -> alanine [extracellular] + asparagine [cytosol] + Na+ [cytosol] | several | - | SLC7A6 or SLC1A5 | 14770309, 14770310 Closed in the default model.
Transport of Alanine by Y+Lat1 Or Y+Lat2 with Symporter of H | alanine [extracellular] + arginine [cytosol] + H+ [extracellular] -> alanine [cytosol] + arginine [extracellular] + H+ [cytosol] | several | - | (SLC7A6 and SLC3A2) or (SLC7A7 and SLC3A2) | 11546643, 18195088
MAR05768 | alanine [cytosol] + Na+ [extracellular] + valine [extracellular] -> alanine [extracellular] + Na+ [cytosol] + valine [cytosol] | several | - | SLC7A6 | 14770309, 14770310
Transport of Hydroxy-Proline | alanine [extracellular] + Na+ [extracellular] + trans-4-hydroxy-L-proline [cytosol] -> alanine [cytosol] + Na+ [cytosol] + trans-4-hydroxy-L-proline [extracellular] | several | - | SLC1A4 | 14502423, 17475673 Closed in the default model.
MAR05783 | alanine [cytosol] + Na+ [extracellular] + threonine [extracellular] -> alanine [extracellular] + Na+ [cytosol] + threonine [cytosol] | several | - | SLC7A6 or SLC1A5 or SLC1A4 | 14770309, 14770310 Closed in the default model.
Alanine Transport by B0At3 | alanine [extracellular] + chloride [extracellular] + Na+ [extracellular] -> alanine [cytosol] + chloride [cytosol] + Na+ [cytosol] | several | - | CLTRN and SLC6A18 | - Closed in the default model.
MAR05798 | alanine [cytosol] + homoserine [extracellular] + Na+ [extracellular] -> alanine [extracellular] + homoserine [cytosol] + Na+ [cytosol] | several | - | SLC7A6 | 14770309, 14770310
MAR05441 | homoserine [cytosol] -> homoserine [extracellular] | several | - | SLC43A1 | 12930836, 16288981, 911815, 10049700, 10574970, 11389679, 11557028, 11564694, 12824232, 14574404 Closed in the default model.
MAR05471 | glycine [cytosol] + homoserine [extracellular] -> glycine [extracellular] + homoserine [cytosol] | several | - | SLC7A5 | 14770309, 14770310 Closed in the default model.
MAR05076 | glycine [extracellular] -> glycine [cytosol] | several | - | (SLC7A8 and SLC3A2) or SLC7A2 or SLC7A5 or SLC36A1 or SLC7A10 or SLC7A1 or SLC43A1 or SLC7A7 or SLC6A18 or SLC7A3 or SLC43A2 | 12930836, 16288981, 911815, 10049700, 10574970, 11389679, 11557028, 11564694, 12824232, 14574404 Closed in the default model.
MAR05460 | glycine [cytosol] + serine [extracellular] -> glycine [extracellular] + serine [cytosol] | several | - | SLC7A5 or SLC7A10 or SLC3A2 | 14770309, 14770310 Closed in the default model.
MAR05320 | glycine [extracellular] + Na+ [extracellular] -> glycine [cytosol] + Na+ [cytosol] | several | - | SLC38A1 or SLC38A2 or SLC38A4 or SLC6A19 or SLC6A14 | 12845534, 10823827, 11452978, 15632147 Closed in the default model.
MAR05461 | glycine [cytosol] + methionine [extracellular] -> glycine [extracellular] + methionine [cytosol] | several | - | SLC7A5 | 14770309, 14770310 Closed in the default model.
MAR05459 | glutamine [cytosol] + glycine [extracellular] -> glutamine [extracellular] + glycine [cytosol] | several | - | SLC7A5 | 14770309, 14770310 Closed in the default model.
MAR05308 | glutamine [extracellular] + Na+ [extracellular] -> glutamine [cytosol] + Na+ [cytosol] | several | - | SLC6A15 or SLC1A5 or SLC38A1 or SLC38A2 or SLC38A4 or SLC6A19 or SLC6A14 | 12845534, 10823827, 11452978, 15632147 Closed in the default model.
MAR05078 | glutamine [cytosol] -> glutamine [extracellular] | several | - | (SLC7A8 and SLC3A2) or SLC7A2 or SLC7A5 or SLC36A1 or SLC7A1 or SLC43A1 or SLC7A7 or SLC7A3 or SLC43A2 | 12930836, 16288981, 911815, 10049700, 10574970, 11389679, 11557028, 11564694, 12824232, 14574404 Closed in the default model.
MAR05310 | glutamine [extracellular] + H+ [cytosol] + 2 Na+ [extracellular] -> glutamine [cytosol] + H+ [extracellular] + 2 Na+ [cytosol] | several | - | SLC38A5 or SLC38A3 | - Closed in the default model.
MAR05487 | glutamine [cytosol] + serine [extracellular] -> glutamine [extracellular] + serine [cytosol] | several | - | SLC7A5 or SLC7A10 or SLC3A2 | 14770309, 14770310 Closed in the default model.
MAR05492 | cysteine [cytosol] + glutamine [extracellular] <-> cysteine [extracellular] + glutamine [cytosol] | several | - | (SLC7A10 and SLC3A2) or (SLC7A5 and SLC3A2) | 14770309, 14770310
MAR05084 | cysteine [extracellular] -> cysteine [cytosol] | several | - | (SLC7A8 and SLC3A2) or SLC7A2 or SLC7A5 or SLC36A1 or SLC7A10 or SLC7A1 or SLC43A1 or SLC7A7 or SLC7A3 or SLC43A2 | 12930836, 16288981, 911815, 10049700, 10574970, 11389679, 11557028, 11564694, 12824232, 14574404 Closed in the default model.
MAR05465 | cysteine [cytosol] + glycine [extracellular] -> cysteine [extracellular] + glycine [cytosol] | several | - | (SLC7A8 and SLC3A2) or SLC7A5 | 14770309, 14770310 Closed in the default model.
MAR05550 | cysteine [extracellular] + leucine [cytosol] -> cysteine [cytosol] + leucine [extracellular] | several | - | SLC7A9 and SLC3A1 | 14770309, 14770310 Closed in the default model.
MAR05504 | cysteine [cytosol] + serine [extracellular] -> cysteine [extracellular] + serine [cytosol] | several | - | SLC7A5 | 14770309, 14770310 Closed in the default model.
MAR05552 | asparagine [cytosol] + cysteine [extracellular] -> asparagine [extracellular] + cysteine [cytosol] | several | - | SLC7A5 | 14770309, 14770310 Closed in the default model.
MAR05088 | asparagine [extracellular] -> asparagine [cytosol] | several | - | (SLC7A8 and SLC3A2) or SLC7A2 or SLC7A5 or SLC36A1 or SLC7A1 or SLC43A1 or SLC7A7 or SLC7A3 or SLC43A2 | 12930836, 16288981, 911815, 10049700, 10574970, 11389679, 11557028, 11564694, 12824232, 14574404 Closed in the default model.
MAR05468 | asparagine [cytosol] + glycine [extracellular] -> asparagine [extracellular] + glycine [cytosol] | several | - | SLC7A5 | 14770309, 14770310 Closed in the default model.
MAR05311 | asparagine [extracellular] + Na+ [extracellular] -> asparagine [cytosol] + Na+ [cytosol] | several | - | SLC6A15 or SLC38A1 or SLC38A2 or SLC38A4 or SLC6A14 | 12845534, 10823827, 11452978, 15632147 Closed in the default model.
MAR05495 | asparagine [cytosol] + glutamine [extracellular] -> asparagine [extracellular] + glutamine [cytosol] | several | - | SLC7A5 | 14770309, 14770310 Closed in the default model.
MAR05313 | asparagine [extracellular] + H+ [cytosol] + 2 Na+ [extracellular] -> asparagine [cytosol] + H+ [extracellular] + 2 Na+ [cytosol] | several | - | SLC38A5 or SLC38A3 | - Closed in the default model.
MAR05507 | asparagine [cytosol] + serine [extracellular] -> asparagine [extracellular] + serine [cytosol] | several | - | SLC7A5 | 14770309, 14770310 Closed in the default model.
MAR05752 | asparagine [extracellular] + glycine [cytosol] + Na+ [extracellular] -> asparagine [cytosol] + glycine [extracellular] + Na+ [cytosol] | several | - | SLC7A6 | 14770309, 14770310
MAR05518 | asparagine [cytosol] + methionine [extracellular] -> asparagine [extracellular] + methionine [cytosol] | several | - | SLC7A5 | 14770309, 14770310 Closed in the default model.
MAR05754 | asparagine [extracellular] + glutamine [cytosol] + Na+ [extracellular] -> asparagine [cytosol] + glutamine [extracellular] + Na+ [cytosol] | several | - | SLC7A6 or SLC1A5 | 14770309, 14770310 Closed in the default model.
MAR05528 | asparagine [cytosol] + tryptophan [extracellular] -> asparagine [extracellular] + tryptophan [cytosol] | several | - | SLC7A5 or ABCA1 | 14770309, 14770310 Closed in the default model.
MAR05755 | asparagine [extracellular] + Na+ [extracellular] + serine [cytosol] -> asparagine [cytosol] + Na+ [cytosol] + serine [extracellular] | several | - | SLC7A6 or SLC1A5 | 14770309, 14770310 Closed in the default model.
MAR05537 | asparagine [cytosol] + phenylalanine [extracellular] -> asparagine [extracellular] + phenylalanine [cytosol] | several | - | SLC7A5 or ABCA1 | 14770309, 14770310 Closed in the default model.
MAR05756 | asparagine [extracellular] + methionine [cytosol] + Na+ [extracellular] -> asparagine [cytosol] + methionine [extracellular] + Na+ [cytosol] | several | - | SLC7A6 | 14770309, 14770310
MAR05545 | asparagine [cytosol] + tyrosine [extracellular] -> asparagine [extracellular] + tyrosine [cytosol] | several | - | SLC7A5 | 14770309, 14770310 Closed in the default model.
MAR05757 | asparagine [extracellular] + Na+ [extracellular] + tryptophan [cytosol] -> asparagine [cytosol] + Na+ [cytosol] + tryptophan [extracellular] | several | - | SLC7A6 | 14770309, 14770310
MAR05558 | asparagine [cytosol] + leucine [extracellular] -> asparagine [extracellular] + leucine [cytosol] | several | - | SLC7A5 | 14770309, 14770310 Closed in the default model.
MAR05758 | asparagine [extracellular] + Na+ [extracellular] + phenylalanine [cytosol] -> asparagine [cytosol] + Na+ [cytosol] + phenylalanine [extracellular] | several | - | SLC7A6 | 14770309, 14770310
MAR05563 | asparagine [cytosol] + proline [extracellular] -> asparagine [extracellular] + proline [cytosol] | several | - | SLC7A5 | 14770309, 14770310 Closed in the default model.
MAR05759 | asparagine [extracellular] + Na+ [extracellular] + tyrosine [cytosol] -> asparagine [cytosol] + Na+ [cytosol] + tyrosine [extracellular] | several | - | SLC7A6 | 14770309, 14770310
MAR05568 | asparagine [cytosol] + valine [extracellular] -> asparagine [extracellular] + valine [cytosol] | several | - | SLC7A5 | 14770309, 14770310 Closed in the default model.
MAR05760 | asparagine [extracellular] + cysteine [cytosol] + Na+ [extracellular] -> asparagine [cytosol] + cysteine [extracellular] + Na+ [cytosol] | several | - | SLC7A6 or SLC1A5 | 14770309, 14770310 Closed in the default model.
MAR05569 | asparagine [cytosol] + threonine [extracellular] -> asparagine [extracellular] + threonine [cytosol] | several | - | SLC7A5 | 14770309, 14770310 Closed in the default model.
MAR05761 | asparagine [extracellular] + leucine [cytosol] + Na+ [extracellular] -> asparagine [cytosol] + leucine [extracellular] + Na+ [cytosol] | several | - | SLC7A6 | 14770309, 14770310
MAR05570 | asparagine [cytosol] + homoserine [extracellular] -> asparagine [extracellular] + homoserine [cytosol] | several | - | SLC7A5 | 14770309, 14770310 Closed in the default model.
MAR05762 | asparagine [extracellular] + Na+ [extracellular] + proline [cytosol] -> asparagine [cytosol] + Na+ [cytosol] + proline [extracellular] | several | - | SLC7A6 | 14770309, 14770310
MAR05571 | asparagine [cytosol] + isoleucine [extracellular] -> asparagine [extracellular] + isoleucine [cytosol] | several | - | SLC7A5 | 14770309, 14770310 Closed in the default model.
MAR05763 | asparagine [extracellular] + Na+ [extracellular] + valine [cytosol] -> asparagine [cytosol] + Na+ [cytosol] + valine [extracellular] | several | - | SLC7A6 | 14770309, 14770310
MAR05597 | asparagine [cytosol] + glycine [extracellular] + Na+ [extracellular] -> asparagine [extracellular] + glycine [cytosol] + Na+ [cytosol] | several | - | SLC7A6 or SLC7A5 | 14770309, 14770310 Closed in the default model.
MAR05764 | asparagine [extracellular] + Na+ [extracellular] + threonine [cytosol] -> asparagine [cytosol] + Na+ [cytosol] + threonine [extracellular] | several | - | SLC7A6 or SLC1A5 | 14770309, 14770310 Closed in the default model.
MAR05627 | asparagine [cytosol] + glutamine [extracellular] + Na+ [extracellular] -> asparagine [extracellular] + glutamine [cytosol] + Na+ [cytosol] | several | - | SLC7A6 or SLC1A5 | 14770309, 14770310 Closed in the default model.
MAR05765 | asparagine [extracellular] + homoserine [cytosol] + Na+ [extracellular] -> asparagine [cytosol] + homoserine [extracellular] + Na+ [cytosol] | several | - | SLC7A6 | 14770309, 14770310
MAR05642 | asparagine [cytosol] + Na+ [extracellular] + serine [extracellular] -> asparagine [extracellular] + Na+ [cytosol] + serine [cytosol] | several | - | SLC7A6 or SLC1A5 | 14770309, 14770310 Closed in the default model.
MAR05766 | asparagine [extracellular] + isoleucine [cytosol] + Na+ [extracellular] -> asparagine [cytosol] + isoleucine [extracellular] + Na+ [cytosol] | several | - | SLC7A6 | 14770309, 14770310
MAR05657 | asparagine [cytosol] + methionine [extracellular] + Na+ [extracellular] -> asparagine [extracellular] + methionine [cytosol] + Na+ [cytosol] | several | - | SLC7A6 or SLC7A5 | 14770309, 14770310 Closed in the default model.
MAR05882 | asparagine [extracellular] + lysine [cytosol] + Na+ [extracellular] -> asparagine [cytosol] + lysine [extracellular] + Na+ [cytosol] | several | - | SLC7A6 | 14770309, 14770310
MAR05672 | asparagine [cytosol] + Na+ [extracellular] + tryptophan [extracellular] -> asparagine [extracellular] + Na+ [cytosol] + tryptophan [cytosol] | several | - | SLC7A6 or SLC7A5 | 14770309, 14770310 Closed in the default model.
MAR05883 | arginine [cytosol] + asparagine [extracellular] + Na+ [extracellular] -> arginine [extracellular] + asparagine [cytosol] + Na+ [cytosol] | several | - | SLC7A6 | 14770309, 14770310
MAR05068 | arginine [extracellular] -> arginine [cytosol] | several | - | SLC7A2 or SLC38A4 or SLC7A1 or SLC7A3 | 17466261, 7718542, 10049700, 10072483, 10391915, 10574970, 11004451, 11311135, 11389679, 11557028, 11564694, 11742812, 11827462, 12117417, 12824232, 14574404, 14770310, 7690540, 9751058, 9759917, 12883891, 16288981, 1904693, 4424190, 6432599, 9868191, 15465786, 16082501 Closed in the default model.
MAR05578 | arginine [cytosol] + lysine [extracellular] -> arginine [extracellular] + lysine [cytosol] | several | - | SLC7A6 or SLC7A5 or SLC3A2 | 14770309, 14770310 Closed in the default model.
MAR05923 | arginine [extracellular] + glycine [cytosol] -> arginine [cytosol] + glycine [extracellular] | several | - | SLC7A9 and SLC7A6 and SLC3A1 | 14770309, 14770310
MAR05582 | arginine [cytosol] + ornithine [extracellular] -> arginine [extracellular] + ornithine [cytosol] | several | - | SLC7A6 or SLC7A5 | 14770309, 14770310 Closed in the default model.
MAR05924 | alanine [cytosol] + arginine [extracellular] -> alanine [extracellular] + arginine [cytosol] | several | - | SLC7A9 and SLC7A6 and SLC3A1 | 14770309, 14770310
MAR05583 | arginine [cytosol] + histidine [extracellular] -> arginine [extracellular] + histidine [cytosol] | several | - | SLC7A6 or SLC7A5 | 14770309, 14770310 Closed in the default model.
MAR05925 | arginine [extracellular] + glutamine [cytosol] -> arginine [cytosol] + glutamine [extracellular] | several | - | SLC7A9 and SLC7A6 and SLC3A1 | 14770309, 14770310
MAR05584 | arginine [cytosol] + citrulline [extracellular] -> arginine [extracellular] + citrulline [cytosol] | several | - | SLC7A6 or SLC7A5 | 14770309, 14770310 Closed in the default model.
MAR05926 | arginine [extracellular] + serine [cytosol] -> arginine [cytosol] + serine [extracellular] | several | - | SLC7A9 and SLC7A6 and SLC3A1 | 14770309, 14770310
MAR05828 | arginine [cytosol] + glycine [extracellular] + Na+ [extracellular] -> arginine [extracellular] + glycine [cytosol] + Na+ [cytosol] | several | - | SLC7A6 | 14770309, 14770310
MAR05927 | arginine [extracellular] + methionine [cytosol] -> arginine [cytosol] + methionine [extracellular] | several | - | SLC7A9 and SLC7A6 and SLC3A1 | 14770309, 14770310
MAR05838 | arginine [cytosol] + glutamine [extracellular] + Na+ [extracellular] -> arginine [extracellular] + glutamine [cytosol] + Na+ [cytosol] | several | - | SLC7A6 | 14770309, 14770310
MAR05928 | arginine [extracellular] + tryptophan [cytosol] -> arginine [cytosol] + tryptophan [extracellular] | several | - | SLC7A9 and SLC7A6 and SLC3A1 | 14770309, 14770310
MAR05843 | arginine [cytosol] + Na+ [extracellular] + serine [extracellular] -> arginine [extracellular] + Na+ [cytosol] + serine [cytosol] | several | - | SLC7A6 | 14770309, 14770310
MAR05929 | arginine [extracellular] + phenylalanine [cytosol] -> arginine [cytosol] + phenylalanine [extracellular] | several | - | SLC7A9 and SLC7A6 and SLC3A1 | 14770309, 14770310
MAR05848 | arginine [cytosol] + methionine [extracellular] + Na+ [extracellular] -> arginine [extracellular] + methionine [cytosol] + Na+ [cytosol] | several | - | SLC7A6 | 14770309, 14770310
MAR05930 | arginine [extracellular] + tyrosine [cytosol] -> arginine [cytosol] + tyrosine [extracellular] | several | - | SLC7A9 and SLC7A6 and SLC3A1 | 14770309, 14770310
MAR05853 | arginine [cytosol] + Na+ [extracellular] + tryptophan [extracellular] -> arginine [extracellular] + Na+ [cytosol] + tryptophan [cytosol] | several | - | SLC7A6 | 14770309, 14770310
MAR05931 | arginine [extracellular] + cysteine [cytosol] -> arginine [cytosol] + cysteine [extracellular] | several | - | SLC7A9 and SLC7A6 and SLC3A1 | 14770309, 14770310
MAR05858 | arginine [cytosol] + Na+ [extracellular] + phenylalanine [extracellular] -> arginine [extracellular] + Na+ [cytosol] + phenylalanine [cytosol] | several | - | SLC7A6 | 14770309, 14770310
MAR05932 | arginine [extracellular] + leucine [cytosol] -> arginine [cytosol] + leucine [extracellular] | several | - | SLC7A9 and SLC7A6 and SLC3A1 | 14770309, 14770310
MAR05863 | arginine [cytosol] + Na+ [extracellular] + tyrosine [extracellular] -> arginine [extracellular] + Na+ [cytosol] + tyrosine [cytosol] | several | - | SLC7A6 | 14770309, 14770310
MAR05933 | arginine [extracellular] + proline [cytosol] -> arginine [cytosol] + proline [extracellular] | several | - | SLC7A9 and SLC7A6 and SLC3A1 | 14770309, 14770310
MAR05868 | arginine [cytosol] + cysteine [extracellular] + Na+ [extracellular] -> arginine [extracellular] + cysteine [cytosol] + Na+ [cytosol] | several | - | SLC7A6 | 14770309, 14770310
MAR05934 | arginine [extracellular] + asparagine [cytosol] -> arginine [cytosol] + asparagine [extracellular] | several | - | SLC7A9 and SLC7A6 and SLC3A1 | 14770309, 14770310
MAR05873 | arginine [cytosol] + leucine [extracellular] + Na+ [extracellular] -> arginine [extracellular] + leucine [cytosol] + Na+ [cytosol] | several | - | SLC7A6 or SLC7A7 or SLC3A2 | 14770309, 14770310 Closed in the default model.
MAR05935 | arginine [extracellular] + valine [cytosol] -> arginine [cytosol] + valine [extracellular] | several | - | SLC7A9 and SLC7A6 and SLC3A1 | 14770309, 14770310
MAR05878 | arginine [cytosol] + Na+ [extracellular] + proline [extracellular] -> arginine [extracellular] + Na+ [cytosol] + proline [cytosol] | several | - | SLC7A6 | 14770309, 14770310
MAR05936 | arginine [extracellular] + threonine [cytosol] -> arginine [cytosol] + threonine [extracellular] | several | - | SLC7A9 and SLC7A6 and SLC3A1 | 14770309, 14770310
MAR05888 | arginine [cytosol] + Na+ [extracellular] + valine [extracellular] -> arginine [extracellular] + Na+ [cytosol] + valine [cytosol] | several | - | SLC7A6 | 14770309, 14770310
MAR05937 | arginine [extracellular] + homoserine [cytosol] -> arginine [cytosol] + homoserine [extracellular] | several | - | SLC7A9 and SLC7A6 and SLC3A1 | 14770309, 14770310
MAR05893 | arginine [cytosol] + Na+ [extracellular] + threonine [extracellular] -> arginine [extracellular] + Na+ [cytosol] + threonine [cytosol] | several | - | SLC7A6 | 14770309, 14770310
MAR05938 | arginine [extracellular] + isoleucine [cytosol] -> arginine [cytosol] + isoleucine [extracellular] | several | - | SLC7A9 and SLC7A6 and SLC3A1 | 14770309, 14770310
MAR05898 | arginine [cytosol] + homoserine [extracellular] + Na+ [extracellular] -> arginine [extracellular] + homoserine [cytosol] + Na+ [cytosol] | several | - | SLC7A6 | 14770309, 14770310
MAR08629 | arginine [extracellular] + Na+ [extracellular] -> arginine [cytosol] + Na+ [cytosol] | several | - | SLC6A14 | - Closed in the default model.
MAR05903 | arginine [cytosol] + isoleucine [extracellular] + Na+ [extracellular] -> arginine [extracellular] + isoleucine [cytosol] + Na+ [cytosol] | several | - | SLC7A6 | 14770309, 14770310
MAR09592 | arginine [extracellular] + chloride [extracellular] + 2 Na+ [extracellular] -> arginine [cytosol] + chloride [cytosol] + 2 Na+ [cytosol] | several | - | SLC6A9 or SLC6A14 | - Closed in the default model.
MAR06299 | arginine [cytosol] + lysine [mitochondria] + H+ [inner mitochondria] -> arginine [mitochondria] + H+ [mitochondria] + lysine [cytosol] | several | - | SLC25A2 | 14598172 Closed in the default model.
MAR06300 | arginine [mitochondria] + lysine [cytosol] + H+ [inner mitochondria] -> arginine [cytosol] + H+ [mitochondria] + lysine [mitochondria] | several | - | SLC25A2 | 14598172 Closed in the default model.
MAR06308 | arginine [cytosol] + ornithine [mitochondria] + H+ [inner mitochondria] -> arginine [mitochondria] + H+ [mitochondria] + ornithine [cytosol] | several | - | SLC25A15 or SLC25A2 | 14598172 Closed in the default model.
MAR06307 | arginine [mitochondria] + ornithine [cytosol] + H+ [inner mitochondria] -> arginine [cytosol] + H+ [mitochondria] + ornithine [mitochondria] | several | - | SLC25A15 or SLC25A2 | 14598172 Closed in the default model.
MAR06310 | arginine [cytosol] + histidine [mitochondria] + H+ [inner mitochondria] -> arginine [mitochondria] + H+ [mitochondria] + histidine [cytosol] | several | - | SLC25A2 | 14598172 Closed in the default model.
MAR06309 | arginine [mitochondria] + H+ [cytosol] + histidine [cytosol] -> arginine [cytosol] + H+ [mitochondria] + histidine [mitochondria] | several | - | SLC25A2 | 14598172 Closed in the default model.
MAR06312 | arginine [cytosol] + citrulline [mitochondria] + H+ [inner mitochondria] -> arginine [mitochondria] + citrulline [cytosol] + H+ [mitochondria] | several | - | SLC25A2 | 14598172 Closed in the default model.
MAR06311 | arginine [mitochondria] + citrulline [cytosol] + H+ [cytosol] -> arginine [cytosol] + citrulline [mitochondria] + H+ [mitochondria] | several | - | SLC25A2 | 14598172 Closed in the default model.
MAR06323 | arginine [cytosol] + H+ [inner mitochondria] -> arginine [mitochondria] + H+ [mitochondria] | several | - | SLC25A15 or SLC25A2 | 14598172, 18406340 Closed in the default model.
MAR06324 | arginine [mitochondria] + H+ [cytosol] -> arginine [cytosol] + H+ [mitochondria] | several | - | SLC25A15 or SLC25A2 | 14598172, 8132483 Closed in the default model.
Arginine Mitochondrial Transport via Ornithine Carrier | arginine [cytosol] + H+ [mitochondria] <-> arginine [mitochondria] + H+ [cytosol] | several | 4.3.2.1 | SLC25A15 or SLC25A2 | 14598172
Transport of Glutamine by Y+Lat1 Or Y+Lat2 with Symporter of H | arginine [cytosol] + glutamine [extracellular] + H+ [extracellular] -> arginine [extracellular] + glutamine [cytosol] + H+ [cytosol] | several | - | (SLC7A6 and SLC3A2) or (SLC7A7 and SLC3A2) | 11546643, 18195088
Arginine Transport by B0At3 | arginine [extracellular] + chloride [extracellular] + Na+ [extracellular] -> arginine [cytosol] + chloride [cytosol] + Na+ [cytosol] | several | - | CLTRN and SLC6A18 | - Closed in the default model.
Transport of L-Histidine by Y+Lat1 Or Y+Lat2 Transporters | arginine [cytosol] + histidine [extracellular] + Na+ [extracellular] -> arginine [extracellular] + histidine [cytosol] + Na+ [cytosol] | several | - | (SLC7A6 and SLC3A2) or (SLC7A7 and SLC3A2) | 11546643, 18195088
Putrescine Export via Putrescine/Arginine Exchanger | arginine [extracellular] + putrescine [cytosol] -> arginine [cytosol] + putrescine [extracellular] | several | 3.6.3.44 | SLC7A7 and SLC3A2 | -
Transport of Histidine by Y+Lat1 Or Y+Lat2 with Symporter of H | arginine [cytosol] + H+ [extracellular] + histidine [extracellular] -> arginine [extracellular] + H+ [cytosol] + histidine [cytosol] | several | - | (SLC7A6 and SLC3A2) or (SLC7A7 and SLC3A2) | 11546643, 18195088
Transport by Y+Lat-2 into Extracellular Space | arginine [extracellular] + N1-acetylspermidine [cytosol] -> arginine [cytosol] + N1-acetylspermidine [extracellular] | several | - | SLC7A6 and SLC3A2 | 18660501
Transport of Leucine by Y+Lat1 Or Y+Lat2 with Symporter of H | arginine [cytosol] + H+ [extracellular] + leucine [extracellular] -> arginine [extracellular] + H+ [cytosol] + leucine [cytosol] | several | - | (SLC7A6 and SLC3A2) or (SLC7A7 and SLC3A2) | 11546643, 18195088
MAR05085 | leucine [cytosol] -> leucine [extracellular] | several | - | (SLC7A8 and SLC3A2) or SLC7A2 or SLC7A5 or SLC36A1 or SLC7A1 or SLC43A1 or SLC7A7 or SLC7A3 or SLC43A2 | 12930836, 16288981, 911815, 10049700, 10574970, 11389679, 11557028, 11564694, 12824232, 14574404 Closed in the default model.
MAR05315 | leucine [extracellular] + Na+ [extracellular] -> leucine [cytosol] + Na+ [cytosol] | several | - | SLC7A2 or SLC6A15 or SLC38A1 or SLC38A2 or SLC38A4 or SLC7A1 or SLC7A3 or SLC3A2 or SLC6A19 or SLC6A14 | 12930836, 17322374 Closed in the default model.
MAR05505 | leucine [cytosol] + serine [extracellular] -> leucine [extracellular] + serine [cytosol] | several | - | SLC7A5 | 14770309, 14770310 Closed in the default model.
MAR05466 | glycine [cytosol] + leucine [extracellular] -> glycine [extracellular] + leucine [cytosol] | several | - | SLC7A5 | 14770309, 14770310 Closed in the default model.
MAR05588 | glutamine [cytosol] + glycine [extracellular] + Na+ [extracellular] -> glutamine [extracellular] + glycine [cytosol] + Na+ [cytosol] | several | - | SLC7A6 or SLC7A5 | 14770309, 14770310 Closed in the default model.
MAR05617 | glutamine [extracellular] + glycine [cytosol] + Na+ [extracellular] -> glutamine [cytosol] + glycine [extracellular] + Na+ [cytosol] | several | - | SLC7A6 or SLC7A5 | 14770309, 14770310 Closed in the default model.
MAR05488 | glutamine [cytosol] + methionine [extracellular] -> glutamine [extracellular] + methionine [cytosol] | several | - | SLC7A5 | 14770309, 14770310 Closed in the default model.
MAR05619 | glutamine [extracellular] + Na+ [extracellular] + serine [cytosol] -> glutamine [cytosol] + Na+ [cytosol] + serine [extracellular] | several | - | SLC7A6 or SLC1A5 | 14770309, 14770310 Closed in the default model.
MAR05489 | glutamine [cytosol] + tryptophan [extracellular] -> glutamine [extracellular] + tryptophan [cytosol] | several | - | SLC7A5 | 14770309, 14770310 Closed in the default model.
MAR05620 | glutamine [extracellular] + methionine [cytosol] + Na+ [extracellular] -> glutamine [cytosol] + methionine [extracellular] + Na+ [cytosol] | several | - | SLC7A6 or SLC7A5 | 14770309, 14770310 Closed in the default model.
MAR05490 | glutamine [cytosol] + phenylalanine [extracellular] -> glutamine [extracellular] + phenylalanine [cytosol] | several | - | SLC7A5 | 14770309, 14770310 Closed in the default model.
MAR05621 | glutamine [extracellular] + Na+ [extracellular] + tryptophan [cytosol] -> glutamine [cytosol] + Na+ [cytosol] + tryptophan [extracellular] | several | - | SLC7A6 or SLC7A5 | 14770309, 14770310 Closed in the default model.
MAR05491 | glutamine [cytosol] + tyrosine [extracellular] -> glutamine [extracellular] + tyrosine [cytosol] | several | - | SLC7A5 | 14770309, 14770310 Closed in the default model.
MAR05622 | glutamine [extracellular] + Na+ [extracellular] + phenylalanine [cytosol] -> glutamine [cytosol] + Na+ [cytosol] + phenylalanine [extracellular] | several | - | SLC7A6 or SLC7A5 | 14770309, 14770310 Closed in the default model.
MAR05493 | glutamine [cytosol] + leucine [extracellular] -> glutamine [extracellular] + leucine [cytosol] | several | - | SLC7A5 | 14770309, 14770310 Closed in the default model.
MAR05623 | glutamine [extracellular] + Na+ [extracellular] + tyrosine [cytosol] -> glutamine [cytosol] + Na+ [cytosol] + tyrosine [extracellular] | several | - | SLC7A6 or SLC7A5 | 14770309, 14770310 Closed in the default model.
MAR05494 | glutamine [cytosol] + proline [extracellular] -> glutamine [extracellular] + proline [cytosol] | several | - | SLC7A5 | 14770309, 14770310 Closed in the default model.
MAR05624 | cysteine [cytosol] + glutamine [extracellular] + Na+ [extracellular] -> cysteine [extracellular] + glutamine [cytosol] + Na+ [cytosol] | several | - | SLC7A6 or SLC1A5 | 14770309, 14770310 Closed in the default model.
MAR05707 | cysteine [extracellular] + glycine [cytosol] + Na+ [extracellular] -> cysteine [cytosol] + glycine [extracellular] + Na+ [cytosol] | several | - | SLC7A6 | 14770309, 14770310
MAR05515 | cysteine [cytosol] + methionine [extracellular] -> cysteine [extracellular] + methionine [cytosol] | several | - | SLC7A5 | 14770309, 14770310 Closed in the default model.
MAR05709 | cysteine [extracellular] + glutamine [cytosol] + Na+ [extracellular] -> cysteine [cytosol] + glutamine [extracellular] + Na+ [cytosol] | several | - | SLC7A6 or SLC1A5 or SLC1A4 | 14770309, 14770310 Closed in the default model.

Subsystem: Transport reactions